AGORA2 Helicobacter pylori CPY6311: Tyrosine metabolism
Organism: Helicobacter pylori CPY6311
6 reactions and 6 genes.
Reactions are grouped by the subsystem they have in other AGORA2 strains.

1. 3, 4-Dihydroxyphenylethyleneglycol:NAD+ Oxidoreductase, EC 1.1.1.1
   3,4-Dihydroxymandelaldehyde + H+ + NADH ⇌ 3,4-Dihydroxyphenylethyleneglycol + NAD+  (cytoplasm)
   Genes: DV50_RS07145

2. Arogenate dehydrogenase (NAD+), EC 1.3.1.43
   L-Arogenate + NAD+ ⇌ CO2 + NADH + L-tyrosine  (cytoplasm)
   Genes: 992022.3.1606_24.peg

3. Tyrosine Transaminase, EC 2.6.1.1, 2.6.1.5, 2.6.1.57, 2.6.1.9
   2-Oxoglutarate + L-tyrosine ⇌ 3-(4-hydroxyphenyl)pyruvate + L-glutamate  (cytoplasm)
   Genes: 992022.3.698_10_21.peg

4. prephenate dehydrogenase, EC 1.3.1.12
   NAD+ + Prephenate → 3-(4-hydroxyphenyl)pyruvate + CO2 + NADH  (cytoplasm)
   Genes: 992022.3.1606_24.peg

5. PrephenateNADP+ oxidoreductase(decarboxylating), EC 1.3.1.13
   NADP+ + Prephenate → 3-(4-hydroxyphenyl)pyruvate + CO2 + NADPH  (cytoplasm)
   Genes: DV50_RS09980 or WP_000643476.1

6. ATP:[protein]-L-tyrosine O-phosphotransferase (receptor-type)
   ATP + H+ + Protein tyrosine ⇌ Protein Tyrosine Phosphate + ADP  (cytoplasm)
   Genes: WP_001168570.1

Genes: DV50_RS07145, 992022.3.1606_24.peg, DV50_RS09980, WP_000643476.1, WP_001168570.1, 992022.3.698_10_21.peg